bin78.mdl (vicru93/Community-scale-metabolic-modelling-in-AD): Transport, Inner Membrane
Organism: an organism or community that the file does not name
15 reactions and 21 genes.
The model file names no subsystems; reactions are grouped by the subsystem or pathway that their identifiers have in BiGG, VMH, KEGG or MetaCyc, so a group may be only a fragment of its pathway.

- L-Proline [extracellular space] + Na+ [extracellular space] <=> L-Proline [cytosol] + Na+ [cytosol]. Na+/Proline-L symporter, encoded by bin78.fa_assembly.RAST.CDS.1836_mRNA and bin78.fa_assembly.RAST.CDS.1836.
- H2O [cytosol] + ATP [cytosol] + L-Methionine [extracellular space] => ADP [cytosol] + Phosphate [cytosol] + L-Methionine [cytosol] + H+ [cytosol]. nonpolar-amino-acid-transporting ATPase (EC 3.6.3.22), encoded by bin78.fa_assembly.RAST.CDS.1890 and bin78.fa_assembly.RAST.CDS.1893 and bin78.fa_assembly.RAST.CDS.1890_mRNA and bin78.fa_assembly.RAST.CDS.1553_mRNA and bin78.fa_assembly.RAST.CDS.1553 and bin78.fa_assembly.RAST.CDS.1892_mRNA and bin78.fa_assembly.RAST.CDS.1892.
- H2O [cytosol] + ATP [cytosol] + ethanesulfonate [extracellular space] => ADP [cytosol] + Phosphate [cytosol] + H+ [cytosol] + ethanesulfonate [cytosol]. ethanesulfonate transport via ABC system, encoded by bin78.fa_assembly.RAST.CDS.4_mRNA and bin78.fa_assembly.RAST.CDS.4.
- H2O [cytosol] + ATP [cytosol] + Isethionate [extracellular space] => ADP [cytosol] + Phosphate [cytosol] + H+ [cytosol] + Isethionate [cytosol]. Isethionate transport via ABC system, encoded by bin78.fa_assembly.RAST.CDS.4_mRNA and bin78.fa_assembly.RAST.CDS.4.
- H2O [cytosol] + ATP [cytosol] + butanesulfonate [extracellular space] => ADP [cytosol] + Phosphate [cytosol] + H+ [cytosol] + butanesulfonate [cytosol]. butanesulfonate transport via ABC system, encoded by bin78.fa_assembly.RAST.CDS.4_mRNA and bin78.fa_assembly.RAST.CDS.4.
- Formate [extracellular space] + H+ [extracellular space] <=> Formate [cytosol] + H+ [cytosol]. formate transport in via proton symport, encoded by bin78.fa_assembly.RAST.CDS.560_mRNA and bin78.fa_assembly.RAST.CDS.560.
- H2O [cytosol] + ATP [cytosol] + L-Proline [extracellular space] => ADP [cytosol] + Phosphate [cytosol] + H+ [cytosol] + L-Proline [cytosol]. nonpolar-amino-acid-transporting ATPase (EC 3.6.3.22), encoded by bin78.fa_assembly.RAST.CDS.932 and bin78.fa_assembly.RAST.CDS.932_mRNA and bin78.fa_assembly.RAST.CDS.930_mRNA and bin78.fa_assembly.RAST.CDS.930.
- H2O [cytosol] + ATP [cytosol] + Sulfoacetate [extracellular space] => ADP [cytosol] + Phosphate [cytosol] + H+ [cytosol] + Sulfoacetate [cytosol]. sulfoacetate transport via ABC system, encoded by bin78.fa_assembly.RAST.CDS.4_mRNA and bin78.fa_assembly.RAST.CDS.4.
- H2O [cytosol] + ATP [cytosol] + methanesulfonate [extracellular space] => ADP [cytosol] + Phosphate [cytosol] + H+ [cytosol] + methanesulfonate [cytosol]. methanesulfonate transport via ABC system, encoded by bin78.fa_assembly.RAST.CDS.4_mRNA and bin78.fa_assembly.RAST.CDS.4.
- H2O [cytosol] + ATP [cytosol] + Calomide [extracellular space] => ADP [cytosol] + Phosphate [cytosol] + H+ [cytosol] + Calomide [cytosol]. Adenosylcobalamin transport via ABC system (periplasm) (EC 3.6.3.33), encoded by bin78.fa_assembly.RAST.CDS.1752_mRNA and bin78.fa_assembly.RAST.CDS.1752.
- H2O [cytosol] + ATP [cytosol] + Cbl [extracellular space] => ADP [cytosol] + Phosphate [cytosol] + H+ [cytosol] + Cbl [cytosol]. Cob(1)alamin transport via ABC system (periplasm) (EC 3.6.3.33), encoded by bin78.fa_assembly.RAST.CDS.1752_mRNA and bin78.fa_assembly.RAST.CDS.1752.
- H+ [extracellular space] + Carnitine [extracellular space] <=> H+ [cytosol] + Carnitine [cytosol]. L-carnitine outward transport (H+ antiport), encoded by bin78.fa_assembly.RAST.CDS.1580 and bin78.fa_assembly.RAST.CDS.1580_mRNA.
- Acetaldehyde [cytosol] <=> Acetaldehyde [extracellular space]. acetaldehyde transport via diffusion (extracellular to periplasm), no gene assigned.
- H2S [cytosol] <=> H2S [extracellular space]. h2s transport (periplasm), no gene assigned.
- L-Tryptophan [extracellular space] + H+ [extracellular space] => L-Tryptophan [cytosol] + H+ [cytosol]. L-tryptophan transport in via proton symport (EC 2.A.3.1.-), no gene assigned.

Genes: bin78.fa_assembly.RAST.CDS.1836_mRNA, bin78.fa_assembly.RAST.CDS.1836, bin78.fa_assembly.RAST.CDS.1890, bin78.fa_assembly.RAST.CDS.1893, bin78.fa_assembly.RAST.CDS.1890_mRNA, bin78.fa_assembly.RAST.CDS.1553_mRNA, bin78.fa_assembly.RAST.CDS.1553, bin78.fa_assembly.RAST.CDS.1892_mRNA, bin78.fa_assembly.RAST.CDS.1892, bin78.fa_assembly.RAST.CDS.4_mRNA, bin78.fa_assembly.RAST.CDS.4, bin78.fa_assembly.RAST.CDS.560_mRNA, bin78.fa_assembly.RAST.CDS.560, bin78.fa_assembly.RAST.CDS.932, bin78.fa_assembly.RAST.CDS.932_mRNA, bin78.fa_assembly.RAST.CDS.930_mRNA, bin78.fa_assembly.RAST.CDS.930, bin78.fa_assembly.RAST.CDS.1752_mRNA, bin78.fa_assembly.RAST.CDS.1752, bin78.fa_assembly.RAST.CDS.1580, bin78.fa_assembly.RAST.CDS.1580_mRNA